Transport, Outer Membrane in an organism or community that the file does not name
Subsystem of bin.3.permissive (franciscozorrilla/metaGEM), a genome-scale metabolic model of an organism or community that the file does not name. It holds 6 reactions and 1 gene.
The model file names no subsystems; reactions are grouped by the subsystem or pathway that their identifiers have in BiGG, VMH, KEGG or MetaCyc, so a group may be only a fragment of its pathway.

reaction | equation | compartment | EC | gene rule | PMID
Fe-enterobactin transport via ton system (extracellular) | Fe-enterobactin [extracellular space] + H+ [periplasm] → H+ [cytosol] + Fe-enterobactin [periplasm] | several | - | - | -
Salmochelin S4 Fe III transport via ton system extracellular | H+ [periplasm] + Salmochelin-S4-Fe-III [extracellular space] → H+ [cytosol] + Salmochelin-S4-Fe-III [periplasm] | several | - | - | -
Novobiocin transport via diffusion (extracellular to periplasm) | Novobiocin [extracellular space] ⇌ Novobiocin [periplasm] | several | - | none (spontaneous) | -
Novobiocin transport via TolC system | H+ [periplasm] + Novobiocin [periplasm] → H+ [cytosol] + Novobiocin [extracellular space] | several | - | NODE_114_length_3856_cov_3_913181 | -
Rifampin transport via diffusion (extracellular to periplasm) | Rifampin [extracellular space] ⇌ Rifampin [periplasm] | several | - | none (spontaneous) | -
Rifampin transport via TolC system | H+ [periplasm] + Rifampin [periplasm] → H+ [cytosol] + Rifampin [extracellular space] | several | - | NODE_114_length_3856_cov_3_913181 | -